SRR22360833_bin.19 (ParkinsonLab/Chicken_microbiome): L-isoleucine degradation I
Organism: an organism or community that the file does not name
23 reactions and 3 genes.

- CoA + 3-Oxoadipyl-CoA => Acetyl-CoA + Succinyl-CoA in the cytosol. Succinyl-CoA:acetyl-CoA C-acyltransferase (EC 2.3.1.9, 2.3.1.16), encoded by k141_23824_975_2147.
- Acetyl-CoA + Propionyl-CoA <=> CoA + 2-Methylacetoacetyl-CoA in the cytosol. acetyl-CoA:propanoyl-CoA 2-C-acetyltransferase (EC 2.3.1.9, 2.3.1.16), encoded by k141_23824_975_2147.
- Acetyl-CoA + Butyryl-CoA <=> CoA + 3-Oxohexanoyl-CoA in the cytosol. butanoyl-CoA:acetyl-CoA C-butanoyltransferase (EC 2.3.1.9, 2.3.1.16), encoded by k141_23824_975_2147.
- Acetyl-CoA + Octanoyl-CoA <=> CoA + 3-Oxodecanoyl-CoA in the cytosol. Octanoyl-CoA:acetyl-CoA C-acyltransferase (EC 2.3.1.9, 2.3.1.16), encoded by k141_23824_975_2147.
- Acetyl-CoA + Myristoyl-CoA <=> CoA + 3-Oxopalmitoyl-CoA in the cytosol. myristoyl-CoA:acetylCoA C-myristoyltransferase (EC 2.3.1.9, 2.3.1.16), encoded by k141_23824_975_2147.
- Acetyl-CoA + Decanoyl-CoA <=> CoA + 3-Oxododecanoyl-CoA in the cytosol. Decanoyl-CoA:acetyl-CoA C-acyltransferase (EC 2.3.1.9, 2.3.1.16), encoded by k141_23824_975_2147.
- Acetyl-CoA + Hexanoyl-CoA <=> CoA + 3-Oxooctanoyl-CoA in the cytosol. Hexanoyl-CoA:acetyl-CoA C-acyltransferase (EC 2.3.1.9, 2.3.1.16), encoded by k141_23824_975_2147.
- CoA + Benzoyl acetyl-CoA <=> H+ + Acetyl-CoA + Benzoyl-CoA in the cytosol. rxn03796 (EC 2.3.1.9, 2.3.1.16), encoded by k141_23824_975_2147.
- Acetyl-CoA + Acyl-CoA <=> CoA + 3-Oxoacyl-CoA in the cytosol. Acyl-CoA:acetyl-CoA C-acyltransferase (EC 2.3.1.9, 2.3.1.16), encoded by k141_23824_975_2147.
- Acetyl-CoA + Lauroyl-CoA <=> CoA + 3-Oxotetradecanoyl-CoA in the cytosol. Lauroyl-CoA:acetyl-CoA C-acyltransferase (EC 2.3.1.9, 2.3.1.16), encoded by k141_23824_975_2147.
- Acetyl-CoA + OPC6-CoA <=> CoA + 3-Oxo-OPC8-CoA in the cytosol. rxn07681 (EC 2.3.1.9, 2.3.1.16), encoded by k141_23824_975_2147.
- Acetyl-CoA + OPC4-CoA <=> CoA + 3-Oxo-OPC6-CoA in the cytosol. rxn07685 (EC 2.3.1.9, 2.3.1.16), encoded by k141_23824_975_2147.
- Acetyl-CoA + (+)-7-Isojasmonic acid CoA <=> CoA + 3-Oxo-OPC4-CoA in the cytosol. rxn07689 (EC 2.3.1.9, 2.3.1.16), encoded by k141_23824_975_2147.
- Acetyl-CoA + (4Z,7Z,10Z,13Z,16Z,19Z)-Docosahexaenoyl-CoA <=> CoA + (6Z,9Z,12Z,15Z,18Z,21Z)-3-Oxotetracosahexa-6,9,12,15,18,21-enoyl-CoA in the cytosol. rxn07727 (EC 2.3.1.9, 2.3.1.16), encoded by k141_23824_975_2147.
- Acetyl-CoA + (4Z,7Z,10Z,13Z,16Z)-Docosapentaenoyl-CoA <=> CoA + (6Z,9Z,12Z,15Z,18Z)-3-Oxotetracosapenta-6,9,12,15,18-enoyl-CoA in the cytosol. rxn07743 (EC 2.3.1.9, 2.3.1.16), encoded by k141_23824_975_2147.
- CoA + 7-Methyl-3-oxo-6-octenoyl-CoA <=> Acetyl-CoA + 5-Methylhex-4-enoyl-CoA in the cytosol. 7-methyl-3-oxo-6-octenoyl-CoA:acetyl-CoA C-acyltransferase (EC 2.3.1.9, 2.3.1.16), encoded by k141_23824_975_2147.
- CoA + 5-Methyl-3-oxo-4-hexenoyl-CoA <=> H+ + Acetyl-CoA + Dimethylacryloyl-CoA in the cytosol. 3-methylcrotonyl-CoA:acetyl-CoA C-acyltransferase (EC 2.3.1.9, 2.3.1.16), encoded by k141_23824_975_2147.
- 2-Oxoglutarate + L-Leucine <=> L-Glutamate + 4MOP in the cytosol. L-Leucine:2-oxoglutarate aminotransferase (EC 2.6.1.42), encoded by k141_95553_2887_1844.
- 2-Oxoglutarate + L-Valine <=> L-Glutamate + 3-Methyl-2-oxobutanoate in the cytosol. L-Valine:2-oxoglutarate aminotransferase (EC 2.6.1.42), encoded by k141_95553_2887_1844.
- 2-Oxoglutarate + L-Isoleucine <=> L-Glutamate + 3MOP in the cytosol. L-Isoleucine:2-oxoglutarate aminotransferase (EC 2.6.1.42), encoded by k141_95553_2887_1844.
- H+ + NADH + Tiglyl-CoA => NAD + 2-Methylbutyryl-CoA in the cytosol. 2-methyl-branched-chain-acyl-CoA:NAD+ 2-oxidoreductase (EC 1.3.8.5, 1.3.1.52), encoded by k141_54609_322_1440.
- CoA + 3alpha,7alpha-Dihydroxy-5beta-24-oxocholestanoyl-CoA => Propionyl-CoA + Chenodeoxyglycocholoyl-CoA in the cytosol. acetyl-CoA C-acyltransferase, putative / 3-ketoacyl-CoA thiolase, putative (EC 2.3.1.9, 2.3.1.16), encoded by k141_23824_975_2147.
- CoA + 3-Oxostearoyl-CoA => H+ + Acetyl-CoA + Palmitoyl-CoA in the cytosol. 3-ketoacyl-CoA thiolase (EC 2.3.1.9, 2.3.1.16), encoded by k141_23824_975_2147.